Lactobacillus concavus DSM 17758 (Tjmoutinho/Lactobacillus): Reactions with no subsystem (part 2 of 2)
Organism: Lapidilactobacillus concavus DSM 17758
242 reactions and 179 genes.

108. anteisopentadecanoyl-phosphatidate cytidylyltransferase, EC 2.7.7.41
   CTP + 1,2-dianteisopentadecanoyl-sn-glycerol 3-phosphate ⇌ PPi + H+ + CDP-1,2-dianteisopentadecanoylglycerol  (cytosol)
   Genes: 1423735_._3_._peg_._942

109. anteisopentadecanoyl-CDPdiacylglycerol:sn-glycerol-3-phosphate 3-phosphatidyltransferase, EC 2.7.8.5
   Glycerol-3-phosphate + CDP-1,2-dianteisopentadecanoylglycerol ⇌ CMP + Dianteisopentadecanoylphosphatidylglycerophosphate  (cytosol)
   Genes: 1423735_._3_._peg_._646

110. palmitoyl-lipoteichoic acid synthesis (n=24), unlinked, D-alanine substituted
   24 ATP + 24 D-Alanine + Palmitoyllipoteichoic acid (n=24), linked, unsubstituted → 24 PPi + 24 AMP + 48 H+ + Palmitoyllipoteichoic acid (n=24), linked, D-alanine substituted  (cytosol)
   Genes: 1423735_._3_._peg_._463

111. isohexadecanoyl-lipoteichoic acid synthesis (n=24), unlinked, D-alanine substituted
   24 ATP + 24 D-Alanine + Isohexadecanoyllipoteichoic acid (n=24), linked, unsubstituted → 24 PPi + 24 AMP + 48 H+ + Isohexadecanoyllipoteichoic acid (n=24), linked, D-alanine substituted  (cytosol)
   Genes: 1423735_._3_._peg_._463

112. fatty-acid--CoA ligase (hexadecenoate), peroxisomal
   ATP + CoA + hexadecenoate → PPi + AMP + Hexadecenoyl-CoA  (cytosol)
   Genes: 1423735_._3_._peg_._1892 or 1423735_._3_._peg_._1893

113. Maltodextrin glucosidase (dextrin)
   5 H2O + Dextrin → 6 D-Glucose  (cytosol)
   Genes: 1423735_._3_._peg_._139 or 1423735_._3_._peg_._279

114. UDPglucosamine 4-epimerase, EC 5.1.3.16
   UDP-glucosamine ⇌ UDP-galactosamine  (cytosol)
   Genes: 1423735_._3_._peg_._1587 or 1423735_._3_._peg_._866 or 1423735_._3_._peg_._875

115. Arbutin 6-phosphate glucohydrolase, EC 3.2.1.86
   H2O + Arbutin-6P ⇌ D-glucose-6-phosphate + Quinol  (cytosol)
   Genes: 1423735_._3_._peg_._1441 or 1423735_._3_._peg_._1483 or 1423735_._3_._peg_._1669 or 1423735_._3_._peg_._1709 or 1423735_._3_._peg_._204

116. trehalose 6-phosphate:phosphate b-D-glucosyltransferase, EC 2.4.1.216
   Phosphate + Trehalose 6-phosphate ⇌ D-glucose-6-phosphate + beta-D-Glucose 1-phosphate  (cytosol)
   Genes: 1423735_._3_._peg_._1480

117. 6-phospho-beta-glucosidase
   H2O + Salicin-6P → D-glucose-6-phosphate + Saligenin  (cytosol)
   Genes: 1423735_._3_._peg_._1441 or 1423735_._3_._peg_._1483 or 1423735_._3_._peg_._1669 or 1423735_._3_._peg_._1709 or 1423735_._3_._peg_._204

118. ATP:erythritol 4-phosphotransferase, EC 2.7.1.27
   ATP + Phycite ⇌ ADP + D-Erythritol 4-phosphate  (cytosol)
   Genes: 1423735_._3_._peg_._1595

119. rxn04132
   H2O + 5-Hydroxyisourate → CO2 + H+ + (R)-Allantoin  (cytosol)

120. anteisopentadecanoyl-lipoteichoic acid synthesis (n=24), unlinked, D-alanine substituted
   24 ATP + 24 D-Alanine + Anteisopentadecanoyllipoteichoic acid (n=24), linked, unsubstituted → 24 PPi + 24 AMP + 47 H+ + Anteisopentadecanoyllipoteichoic acid (n=24), linked, D-alanine substituted  (cytosol)
   Genes: 1423735_._3_._peg_._463

121. ATP:protein-L-histidine N(pi)-phosphotransferase, EC 2.7.13.1
   ATP + Protein histidine ⇌ ADP + H+ + Protein N-pros-phosphohistidine  (cytosol)
   Genes: 1423735_._3_._peg_._699 or 1423735_._3_._peg_._983

122. FACOAL140(ISO), EC 6.2.1.3
   ATP + CoA + fa1 → PPi + AMP + fa1coa  (cytosol)
   Genes: 1423735_._3_._peg_._1892 or 1423735_._3_._peg_._1893

123. Glycyrrhizinate glucuronosylhydrolase, EC 3.2.1.128
   H2O + Glycyrrhizin ⇌ Enoxolone + 1,2-beta-D-Glucuronosyl-D-glucuronate  (cytosol)
   Genes: 1423735_._3_._peg_._72

124. CDP-diacylglycerol synthetase (n-C18:1), EC 2.7.7.41
   CTP + 1,2-dioctadec-11-enoyl-sn-glycerol 3-phosphate ⇌ PPi + H+ + CDP-1,2-dioctadec-11-enoylglycerol  (cytosol)
   Genes: 1423735_._3_._peg_._942

125. Phosphatidylglycerol synthase (n-C18:1), EC 2.7.8.5
   Glycerol-3-phosphate + CDP-1,2-dioctadec-11-enoylglycerol ⇌ CMP + Phosphatidylglycerophosphate dioctadec-11-enoyl  (cytosol)
   Genes: 1423735_._3_._peg_._646

126. rxn06750, EC 2.4.99.8
   CMP-N-acetylneuraminate + GM2 ⇌ CMP + H+ + GD2  (cytosol)
   Genes: 1423735_._3_._peg_._1034

127. CDP-diacylglycerol synthetase (n-C16:0), EC 2.7.7.41
   CTP + 1,2-dihexadecanoyl-sn-glycerol 3-phosphate ⇌ PPi + H+ + CDP-1,2-dihexadecanoylglycerol  (cytosol)
   Genes: 1423735_._3_._peg_._942

128. Phosphatidylglycerol synthase (n-C16:0), EC 2.7.8.5
   Glycerol-3-phosphate + CDP-1,2-dihexadecanoylglycerol ⇌ CMP + Phosphatidylglycerophosphate dihexadecanoyl  (cytosol)
   Genes: 1423735_._3_._peg_._646

129. [Protein]-L-serine epimerase, EC 5.1.1.16
   Protein serine ⇌ [Protein]-D-serine  (cytosol)
   Genes: 1423735_._3_._peg_._1541

130. ADP:D-ribose-5-phosphate adenylyltransferase, EC 2.7.7.35
   ADP + ribose-5-phosphate ⇌ Phosphate + ADPribose  (cytosol)
   Genes: 1423735_._3_._peg_._868

131. FACOAL170(ISO), EC 6.2.1.3
   ATP + CoA + fa11 → PPi + AMP + fa11coa  (cytosol)
   Genes: 1423735_._3_._peg_._1892 or 1423735_._3_._peg_._1893

132. isoheptadecanoyl-1-acylglycerol-3-phosphate O-acyltransferase, EC 2.3.1.51
   fa11coa + 1-isoheptadecanoyl-sn-glycerol 3-phosphate → CoA + H+ + 1,2-diisoheptadecanoyl-sn-glycerol 3-phosphate  (cytosol)

133. isoheptadecanoyl-phosphatidate cytidylyltransferase, EC 2.7.7.41
   CTP + 1,2-diisoheptadecanoyl-sn-glycerol 3-phosphate ⇌ PPi + H+ + CDP-1,2-diisoheptadecanoylglycerol  (cytosol)
   Genes: 1423735_._3_._peg_._942

134. isoheptadecanoyl-CDPdiacylglycerol:sn-glycerol-3-phosphate 3-phosphatidyltransferase, EC 2.7.8.5
   Glycerol-3-phosphate + CDP-1,2-diisoheptadecanoylglycerol ⇌ CMP + Diisoheptadecanoylphosphatidylglycerophosphate  (cytosol)
   Genes: 1423735_._3_._peg_._646

135. isoheptadecanoyl-Phosphatidylglycerophosphate phosphohydrolase, EC 3.1.3.27
   H2O + Diisoheptadecanoylphosphatidylglycerophosphate → Phosphate + H+ + Diisoheptadecanoylphosphatidylglycerol  (cytosol)

136. isoheptadecanoyl-cardiolipin synthase
   2 Diisoheptadecanoylphosphatidylglycerol → Glycerol + Isoheptadecanoylcardiolipin (B. subtilis)  (cytosol)

137. isoheptadecanoyl-CDPdiacylglycerol-serine O-phosphatidyltransferase, EC 2.7.8.8
   L-Serine + CDP-1,2-diisoheptadecanoylglycerol → CMP + 2 H+ + Diisoheptadecanoylphosphatidylserine  (cytosol)

138. isoheptadecanoyl-phosphatidylserine decarboxylase, EC 4.1.1.65
   2 H+ + Diisoheptadecanoylphosphatidylserine → CO2 + Diisoheptadecanoylphosphatidylethanolamine  (cytosol)

139. isoheptadecanoyl-Diacylglycerol kinase, EC 2.7.1.107
   ADP + 1,2-diisoheptadecanoyl-sn-glycerol 3-phosphate → ATP + 1,2-Diisoheptadecanoyl-sn-glycerol  (cytosol)

140. isoheptadecanoyl-UDP-glucosyltransferase (monoglucosyl)
   UDP-glucose + 1,2-Diisoheptadecanoyl-sn-glycerol → UDP + Monoglucosyl-1,2 diisoheptadecanoylglycerol  (cytosol)

141. isoheptadecanoyl-UDP-glucosyltransferase (diglucosyl)
   UDP-glucose + Monoglucosyl-1,2 diisoheptadecanoylglycerol → UDP + Diglucosyl-1,2 diisoheptadecanoylglycerol  (cytosol)

142. isoheptadecanoyl-lipoteichoic acid synthesis (n=24), linked, unsubstituted, EC 2.7.8.12
   24 CDPglycerol + Diglucosyl-1,2 diisoheptadecanoylglycerol → 24 CMP + 24 H+ + Isoheptadecanoyllipoteichoic acid (n=24), linked, unsubstituted  (cytosol)

143. isoheptadecanoyl-lipoteichoic acid synthesis (n=24), unlinked, D-alanine substituted
   24 ATP + 24 D-Alanine + Isoheptadecanoyllipoteichoic acid (n=24), linked, unsubstituted → 24 PPi + 24 AMP + 48 H+ + Isoheptadecanoyllipoteichoic acid (n=24), linked, D-alanine substituted  (cytosol)
   Genes: 1423735_._3_._peg_._463

144. isoheptadecanoyl-lipoteichoic acid synthesis (n=24), linked, N-acetylglucosamine substituted, EC 2.7.8.-
   24 UDP-N-acetylglucosamine + Isoheptadecanoyllipoteichoic acid (n=24), linked, unsubstituted → 24 UDP + Isoheptadecanoyllipoteichoic acid (n=24), linked, N-acetyl-D-glucosamine  (cytosol)

145. isoheptadecanoyl-lipoteichoic acid synthesis (n=24), linked, glucose substituted, EC 2.4.1.52
   24 UDP-glucose + Isoheptadecanoyllipoteichoic acid (n=24), linked, unsubstituted → 24 UDP + Isoheptadecanoyllipoteichoic acid (n=24), linked, glucose substituted  (cytosol)

146. isoheptadecanoyl-glycerol-3-phosphate O-acyltransferase, EC 2.3.1.15
   Glycerol-3-phosphate + fa11coa → CoA + 1-isoheptadecanoyl-sn-glycerol 3-phosphate  (cytosol)

147. CMP-N-acetylneuraminate:alpha-N-acetylneuraminyl-2,3-beta-D-galactoside alpha-2,8-N-acetylneuraminyltransferase, EC 2.4.99.8
   CMP-N-acetylneuraminate + alpha-N-Acetylneuraminyl-2,3-beta-D-galactosyl-R ⇌ CMP + H+ + alpha-N-Acetylneuraminyl-2,8-alpha-N-acetylneuraminyl-2,3-beta-D- galactosyl-R  (cytosol)
   Genes: 1423735_._3_._peg_._1034

148. Lysolecithin 2,3-acylmutase, EC 5.4.1.1
   3-Lysolecithin ⇌ 2-Lysolecithin  (cytosol)
   Genes: 1423735_._3_._peg_._1267 or 1423735_._3_._peg_._586

149. FACOAL150(ISO), EC 6.2.1.3
   ATP + CoA + fa3 → PPi + AMP + fa3coa  (cytosol)
   Genes: 1423735_._3_._peg_._1892 or 1423735_._3_._peg_._1893

150. isopentadecanoyl-phosphatidate cytidylyltransferase, EC 2.7.7.41
   CTP + 1,2-diisopentadecanoyl-sn-glycerol 3-phosphate ⇌ PPi + H+ + CDP-1,2-diisopentadecanoylglycerol  (cytosol)
   Genes: 1423735_._3_._peg_._942

151. isopentadecanoyl-CDPdiacylglycerol:sn-glycerol-3-phosphate 3-phosphatidyltransferase, EC 2.7.8.5
   Glycerol-3-phosphate + CDP-1,2-diisopentadecanoylglycerol ⇌ CMP + Diisopentadecanoylphosphatidylglycerophosphate  (cytosol)
   Genes: 1423735_._3_._peg_._646

152. 6-phospho-beta-D-glucosyl-(1->4)-D-glucose 6-phosphoglucohydrolase, EC 3.2.1.86
   H2O + cellobiose 6-phoshate → D-Glucose + D-glucose-6-phosphate  (cytosol)
   Genes: (1423735_._3_._peg_._1441 or 1423735_._3_._peg_._1483 or 1423735_._3_._peg_._1669 or 1423735_._3_._peg_._1709 or 1423735_._3_._peg_._204) or (1423735_._3_._peg_._1441 or 1423735_._3_._peg_._1483 or 1423735_._3_._peg_._1669 or 1423735_._3_._peg_._1709 or 1423735_._3_._peg_._204)

153. Undecaprenyl-diphospho-N-acetylmuramoyl-(N-acetylglucosamine)-, EC 6.3.1.2
   ATP + NH3 + Undecaprenyl-diphospho-N-acetylmuramoyl--N-acetylglucosamine-L-ala-D-glu-meso-2-6-diaminopimeloyl-D-ala-D-ala → ADP + Phosphate + H+ + Undecaprenyl-diphospho-N-acetylmuramoyl-(N-acetylglucosamine)-L-alanyl-D-glutaminyl-meso-2,6-diaminopimeloyl-D-alanyl-D-alanine  (cytosol)
   Genes: 1423735_._3_._peg_._1046

154. adenylate kinase (Inorganic triphosphate)
   AMP + Triphosphate ⇌ ADP + PPi  (cytosol)
   Genes: 1423735_._3_._peg_._183

155. rxn04133
   H2O + 5-Hydroxyisourate → CO2 + H+ + Allantoin  (cytosol)

156. hydrogen peroxide reductase (thioredoxin), EC 1.11.1.-
   H2O2 + trdrd → 2 H2O + trdox  (cytosol)
   Genes: Thioredoxin

157. Cystathionine L-homocysteine-lyase (deaminating), EC 4.4.1.8
   H2O + Cystathionine → NH3 + Pyruvate + Homocysteine  (cytosol)
   Genes: 1423735_._3_._peg_._1660

158. CDP-diacylglycerol synthetase (n-C14:0), EC 2.7.7.41
   CTP + 1,2-ditetradecanoyl-sn-glycerol 3-phosphate ⇌ PPi + H+ + CDP-1,2-ditetradecanoylglycerol  (cytosol)
   Genes: 1423735_._3_._peg_._942

159. Phosphatidylglycerol synthase (n-C14:0), EC 2.7.8.5
   Glycerol-3-phosphate + CDP-1,2-ditetradecanoylglycerol ⇌ CMP + Phosphatidylglycerophosphate ditetradecanoyl  (cytosol)
   Genes: 1423735_._3_._peg_._646

160. S-Alkyl-L-cysteine S-oxide alkyl-sulfenate-lyase, EC 4.4.1.4
   S-Alkyl-L-cysteine S-oxide ⇌ Dehydroalanine + Alkyl sulfenate  (cytosol)
   Genes: 1423735_._3_._peg_._1660

161. fatty-acid--CoA ligase (octadecenoate)
   ATP + CoA + octadecenoate → PPi + AMP + Octadecenoyl-CoA  (cytosol)
   Genes: 1423735_._3_._peg_._1892 or 1423735_._3_._peg_._1893

162. Lysophospholipase L2 (2-acylglycerophosphotidate, n-C18:0), EC 3.1.1.5
   2 H+ + Glycerol-3-phosphate + ocdca → H2O + 2-octadecanoyl-sn-glycerol 3-phosphate  (cytosol)

163. Phospholipase A1 (phosphatidate, n-C18:0) (periplasm), EC 3.1.1.32
   H+ + ocdca + 2-octadecanoyl-sn-glycerol 3-phosphate → H2O + 1,2-dioctadecanoyl-sn-glycerol 3-phosphate  (cytosol)

164. CDP-diacylglycerol synthetase (n-C18:0), EC 2.7.7.41
   CTP + 1,2-dioctadecanoyl-sn-glycerol 3-phosphate ⇌ PPi + H+ + CDP-1,2-dioctadecanoylglycerol  (cytosol)
   Genes: 1423735_._3_._peg_._942

165. Phosphatidylglycerol synthase (n-C18:0), EC 2.7.8.5
   Glycerol-3-phosphate + CDP-1,2-dioctadecanoylglycerol ⇌ CMP + Phosphatidylglycerophosphate dioctadecanoyl  (cytosol)
   Genes: 1423735_._3_._peg_._646

166. phosphatidylglycerol phosphate phosphatase (n-C18:0), EC 3.1.3.27
   H2O + Phosphatidylglycerophosphate dioctadecanoyl → Phosphate + H+ + Phosphatidylglycerol dioctadecanoyl  (cytosol)

167. stearoyl-cardiolipin synthase
   2 Phosphatidylglycerol dioctadecanoyl → Glycerol + Stearoylcardiolipin (B. subtilis)  (cytosol)

168. Phosphatidylserine syntase (n-C18:0), EC 2.7.8.8
   L-Serine + CDP-1,2-dioctadecanoylglycerol → CMP + 2 H+ + phosphatidylserine dioctadecanoyl  (cytosol)

169. Phosphatidylserine decarboxylase (n-C18:0), EC 4.1.1.65
   2 H+ + phosphatidylserine dioctadecanoyl → CO2 + phosphatidylethanolamine dioctadecanoyl  (cytosol)

170. diacylglycerol kinase (n-C18:0), EC 2.7.1.107
   ADP + 1,2-dioctadecanoyl-sn-glycerol 3-phosphate → ATP + 1,2-Diacyl-sn-glycerol dioctadecanoyl  (cytosol)

171. stearoyl-UDP-glucosyltransferase (monoglucosyl)
   UDP-glucose + 1,2-Diacyl-sn-glycerol dioctadecanoyl → UDP + Monoglucosyl-1,2 distearoylglycerol  (cytosol)

172. stearoyl-UDP-glucosyltransferase (diglucosyl)
   UDP-glucose + Monoglucosyl-1,2 distearoylglycerol → UDP + Diglucosyl-1,2 distearoylglycerol  (cytosol)

173. stearoyl-lipoteichoic acid synthesis (n=24), linked, unsubstituted, EC 2.7.8.12
   24 CDPglycerol + Diglucosyl-1,2 distearoylglycerol → 24 CMP + 24 H+ + Stearoyllipoteichoic acid (n=24), linked, unsubstituted  (cytosol)

174. stearoyl-lipoteichoic acid synthesis (n=24), unlinked, D-alanine substituted
   24 ATP + 24 D-Alanine + Stearoyllipoteichoic acid (n=24), linked, unsubstituted → 24 PPi + 24 AMP + 48 H+ + Stearoyllipoteichoic acid (n=24), linked, D-alanine substituted  (cytosol)
   Genes: 1423735_._3_._peg_._463

175. stearoyl-lipoteichoic acid synthesis (n=24), linked, N-acetylglucosamine substituted, EC 2.7.8.-
   24 UDP-N-acetylglucosamine + Stearoyllipoteichoic acid (n=24), linked, unsubstituted → 24 UDP + Stearoyllipoteichoic acid (n=24), linked, N-acetyl-D-glucosamine  (cytosol)

176. stearoyl-lipoteichoic acid synthesis (n=24), linked, glucose substituted, EC 2.4.1.52
   24 UDP-glucose + Stearoyllipoteichoic acid (n=24), linked, unsubstituted → 24 UDP + Stearoyllipoteichoic acid (n=24), linked, glucose substituted  (cytosol)

177. 2-octaprenylphenol hydroxylase
   O2 + 2 2-Octaprenylphenol → 2 2-Octaprenyl-6-hydroxyphenol  (cytosol)

178. TECA4S
   H2O + 30 UDP-glucose + 30 UDP-N-acetyl-D-galactosamine → 30 UDP + 30 H+ + 30 UMP + tcam  (cytosol)

179. 2-octaprenyl-6-methoxyphenol hydroxylase
   O2 + 2-Octaprenyl-6-methoxyphenol → H2O + 2-Octaprenyl-6-methoxy-1,4-benzoquinone  (cytosol)

180. trans-hexaprenyltranstransferase, EC 2.5.1.-, 2.5.1.30
   Isopentenyldiphosphate + all-trans-Hexaprenyl diphosphate → PPi + H+ + all-trans-Heptaprenyl diphosphate  (cytosol)

181. rxn12008, EC 2.5.1.-
   Isopentenyldiphosphate + all-trans-Heptaprenyl diphosphate → PPi + H+ + Farnesylfarnesylgeraniol  (cytosol)

182. CDP-glycerol:poly(glycerophosphate) glycerophosphotransferase, EC 2.7.8.12
   45 CDPglycerol + N-Acetyl-beta-D-mannosaminyl-1,4-N-acetyl-D- glucosaminyldiphosphoundecaprenol → 45 CMP + 45 H+ + Prenol-45n teichoic acid  (cytosol)

183. D-alanine-poly(phosphoribitol) ligase, EC 6.1.1.13
   45 ATP + 45 D-Alanine + Prenol-45n teichoic acid → 45 PPi + 45 AMP + 90 H+ + Prenol-45n teichoic acid-alanine substituted  (cytosol)
   Genes: 1423735_._3_._peg_._460 and 1423735_._3_._peg_._461 and 1423735_._3_._peg_._463

184. Poly(glycerol-phosphate) alpha-glucosyltransferase, EC 2.4.1.52
   45 UDP-glucose + Prenol-45n teichoic acid → 45 UDP + Prenol-45n teichoic acid-glucose substituted  (cytosol)

185. Adenosine 3',5'-bisphosphate 3'-phosphohydrolase, EC 3.1.3.7
   H2O + Adenosine 3-5-bisphosphate → Phosphate + AMP  (cytosol)

186. L-Lactate dehydrogenase (menaquinone), EC 1.1.2.3
   L-Lactate + Menaquinone 8 → Pyruvate + Menaquinol 8  (cytosol)
   Genes: 1423735_._3_._peg_._418

187. 14-methyl-trans-hexa-dec-2-enoyl-ACP:NADP+ oxidoreductase (A-specific), EC 1.3.1.0
   NADPH + H+ + 14-methyl-trans-hexa-dec-2-enoyl-ACP → NADP + 14-methyl-hexa-decanoyl-ACP  (cytosol)

188. 14-methyl-hexa-decanoyl-ACP:[acyl-carrier-protein] transferase, EC 2.3.1.0
   CoA + 2 H+ + 14-methyl-hexa-decanoyl-ACP → fa12coa + ACP  (cytosol)

189. Fatty acid biosynthesis (n-C18:0)
   8 H2O + 16 NADP + 7 CO2 + 7 ACP + Octadecanoyl-ACP → 16 NADPH + 15 H+ + Acetoacetyl-ACP + 7 Malonyl-acyl-carrierprotein-  (cytosol)

190. 12-methyl-tetra-decanoyl-ACP:malonyl-[acyl-carrier-protein] C-acyltransferase (decarboxylating), EC 2.3.1.0
   Malonyl-acyl-carrierprotein- + 12-methyl-tetra-decanoyl-ACP → CO2 + ACP + 14-methyl-3-oxo-hexa-decanoyl-ACP  (cytosol)

191. 3-methylbutanoyl-CoA:[acyl-carrier-protein] transferase, EC 2.3.1.0
   Isovaleryl-CoA + ACP → CoA + H+ + isovaleryl-ACP  (cytosol)

192. 3-methylbutanoyl-ACP:malonyl-[acyl-carrier-protein] C-acyltransferase (decarboxylating), EC 2.3.1.0
   Malonyl-acyl-carrierprotein- + isovaleryl-ACP → CO2 + ACP + 5-methyl-3-oxo-hexanoyl-ACP  (cytosol)

193. 2-methylbutanoyl-CoA:[acyl-carrier-protein] transferase, EC 2.3.1.0
   2-Methylbutyryl-CoA + ACP → CoA + H+ + 2-methylbutyryl-ACP  (cytosol)

194. 4-methyl-3-oxo-hexanoyl-ACP:malonyl-[acyl-carrier-protein] C-acyltransferase (decarboxylating), EC 2.3.1.0
   Malonyl-acyl-carrierprotein- + 2-methylbutyryl-ACP → CO2 + ACP + 4-methyl-3-oxo-hexanoyl-ACP  (cytosol)

195. 4-methyl-3-oxo-hexanoyl-ACP:NADP+ oxidoreductase, EC 1.1.1.0
   NADPH + H+ + 4-methyl-3-oxo-hexanoyl-ACP → NADP + 4-methyl-3-hydroxy-hexanoyl-ACP  (cytosol)

196. 4-methyl-3-hydroxy-hexanoyl-ACP hydro-lyase, EC 4.2.1.0
   4-methyl-3-hydroxy-hexanoyl-ACP → H2O + 4-methyl-trans-hex-2-enoyl-ACP  (cytosol)

197. 4-methyl-trans-hex-2-enoyl-ACP:NAD+ oxidoreductase (A-specific), EC 1.3.1.0
   NADH + H+ + 4-methyl-trans-hex-2-enoyl-ACP → NAD + 4-methyl-hexanoyl-ACP  (cytosol)

198. 4-methyl-hexanoyl-ACP:malonyl-[acyl-carrier-protein] C-acyltransferase (decarboxylating), EC 2.3.1.0
   Malonyl-acyl-carrierprotein- + 4-methyl-hexanoyl-ACP → CO2 + ACP + 6-methyl-3-oxo-octanoyl-ACP  (cytosol)

199. 6-methyl-3-oxo-octanoyl-ACP:NADP+ oxidoreductase, EC 1.1.1.0
   NADPH + H+ + 6-methyl-3-oxo-octanoyl-ACP → NADP + 6-methyl-3-hydroxy-octanoyl-ACP  (cytosol)

200. 6-methyl-3-hydroxy-octanoyl-ACP hydro-lyase, EC 4.2.1.0
   6-methyl-3-hydroxy-octanoyl-ACP → H2O + 6-methyl-trans-oct-2-enoyl-ACP  (cytosol)

201. 6-methyl-trans-oct-2-enoyl-ACP:NADP+ oxidoreductase (A-specific), EC 1.3.1.0
   NADPH + H+ + 6-methyl-trans-oct-2-enoyl-ACP → NADP + 6-methyl-octanoyl-ACP  (cytosol)

202. 6-methyl-octanoyl-ACP:malonyl-[acyl-carrier-protein] C-acyltransferase (decarboxylating), EC 2.3.1.0
   Malonyl-acyl-carrierprotein- + 6-methyl-octanoyl-ACP → CO2 + ACP + 8-methyl-3-oxo-decanoyl-ACP  (cytosol)

203. 8-methyl-3-oxo-decanoyl-ACP:NADP+ oxidoreductase, EC 1.1.1.0
   NADPH + H+ + 8-methyl-3-oxo-decanoyl-ACP → NADP + 8-methyl-3-hydroxy-decanoyl-ACP  (cytosol)

204. 8-methyl-3-hydroxy-decanoyl-ACP hydro-lyase, EC 4.2.1.0
   8-methyl-3-hydroxy-decanoyl-ACP → H2O + 8-methyl-trans-dec-2-enoyl-ACP  (cytosol)

205. 8-methyl-trans-dec-2-enoyl-ACP:NADP+ oxidoreductase (A-specific), EC 1.3.1.0
   NADPH + H+ + 8-methyl-trans-dec-2-enoyl-ACP → NADP + 8-methyl-decanoyl-ACP  (cytosol)

206. 8-methyl-decanoyl-ACP:malonyl-[acyl-carrier-protein] C-acyltransferase (decarboxylating), EC 2.3.1.0
   Malonyl-acyl-carrierprotein- + 8-methyl-decanoyl-ACP → CO2 + ACP + 10-methyl-3-oxo-dodecanoyl-ACP  (cytosol)

207. 10-methyl-3-oxo-dodecanoyl-ACP:NADP+ oxidoreductase, EC 1.1.1.0
   NADPH + H+ + 10-methyl-3-oxo-dodecanoyl-ACP → NADP + 10-methyl-3-hydroxy-dodecanoyl-ACP  (cytosol)

208. 10-methyl-3-hydroxy-dodecanoyl-ACP hydro-lyase, EC 4.2.1.0
   10-methyl-3-hydroxy-dodecanoyl-ACP → H2O + 10-methyl-trans-dodec-2-enoyl-ACP  (cytosol)

209. 10-methyl-trans-dodec-2-enoyl-ACP:NAD+ oxidoreductase (A-specific), EC 1.3.1.0
   NADH + H+ + 10-methyl-trans-dodec-2-enoyl-ACP → NAD + 10-methyl-dodecanoyl-ACP  (cytosol)

210. 10-methyl-dodecanoyl-ACP:malonyl-[acyl-carrier-protein] C-acyltransferase (decarboxylating), EC 2.3.1.0
   Malonyl-acyl-carrierprotein- + 10-methyl-dodecanoyl-ACP → CO2 + ACP + 12-methyl-3-oxo-tetra-decanoyl-ACP  (cytosol)

211. 12-methyl-3-oxo-tetra-decanoyl-ACP:NADP+ oxidoreductase, EC 1.1.1.0
   NADPH + H+ + 12-methyl-3-oxo-tetra-decanoyl-ACP → NADP + 12-methyl-3-hydroxy-tetra-decanoyl-ACP  (cytosol)

212. 12-methyl-3-hydroxy-tetra-decanoyl-ACP hydro-lyase, EC 4.2.1.0
   12-methyl-3-hydroxy-tetra-decanoyl-ACP → H2O + 12-methyl-trans-tetra-dec-2-enoyl-ACP  (cytosol)

213. 12-methyl-trans-tetra-dec-2-enoyl-ACP:NADP+ oxidoreductase (A-specific), EC 1.3.1.0
   NADPH + H+ + 12-methyl-trans-tetra-dec-2-enoyl-ACP → NADP + 12-methyl-tetra-decanoyl-ACP  (cytosol)

214. 5-methyl-3-oxo-hexanoyl-ACP:NADP+ oxidoreductase, EC 1.1.1.0
   NADPH + H+ + 5-methyl-3-oxo-hexanoyl-ACP → NADP + 5-methyl-3-hydroxy-hexanoyl-ACP  (cytosol)

215. 5-methyl-3-hydroxy-hexanoyl-ACP hydro-lyase, EC 4.2.1.0
   5-methyl-3-hydroxy-hexanoyl-ACP → H2O + 5-methyl-trans-hex-2-enoyl-ACP  (cytosol)

216. 5-methyl-trans-hex-2-enoyl-ACP:NADP+ oxidoreductase (A-specific), EC 1.3.1.0
   NADPH + H+ + 5-methyl-trans-hex-2-enoyl-ACP → NADP + 5-methyl-hexanoyl-ACP  (cytosol)

217. 5-methyl-hexanoyl-ACP:malonyl-[acyl-carrier-protein] C-acyltransferase (decarboxylating), EC 2.3.1.0
   Malonyl-acyl-carrierprotein- + 5-methyl-hexanoyl-ACP → CO2 + ACP + 7-methyl-3-oxo-octanoyl-ACP  (cytosol)

218. 7-methyl-3-oxo-octanoyl-ACP:NADP+ oxidoreductase, EC 1.1.1.0
   NADPH + H+ + 7-methyl-3-oxo-octanoyl-ACP → NADP + 7-methyl-3-hydroxy-octanoyl-ACP  (cytosol)

219. 7-methyl-3-hydroxy-octanoyl-ACP hydro-lyase, EC 4.2.1.0
   7-methyl-3-hydroxy-octanoyl-ACP → H2O + 7-methyl-trans-oct-2-enoyl-ACP  (cytosol)

220. 7-methyl-trans-oct-2-enoyl-ACP:NADP+ oxidoreductase (A-specific), EC 1.3.1.0
   NADPH + H+ + 7-methyl-trans-oct-2-enoyl-ACP → NADP + 7-methyl-octanoyl-ACP  (cytosol)

221. 7-methyl-octanoyl-ACP:malonyl-[acyl-carrier-protein] C-acyltransferase (decarboxylating), EC 2.3.1.0
   Malonyl-acyl-carrierprotein- + 7-methyl-octanoyl-ACP → CO2 + ACP + 9-methyl-3-oxo-decanoyl-ACP  (cytosol)

222. 9-methyl-3-oxo-decanoyl-ACP:NADP+ oxidoreductase, EC 1.1.1.0
   NADPH + H+ + 9-methyl-3-oxo-decanoyl-ACP → NADP + 9-methyl-3-hydroxy-decanoyl-ACP  (cytosol)

223. 9-methyl-3-hydroxy-decanoyl-ACP hydro-lyase, EC 4.2.1.0
   9-methyl-3-hydroxy-decanoyl-ACP → H2O + 9-methyl-trans-dec-2-enoyl-ACP  (cytosol)

224. 9-methyl-trans-dec-2-enoyl-ACP:NADP+ oxidoreductase (A-specific), EC 1.3.1.0
   NADPH + H+ + 9-methyl-trans-dec-2-enoyl-ACP → NADP + 9-methyl-decanoyl-ACP  (cytosol)

225. 9-methyl-decanoyl-ACP:malonyl-[acyl-carrier-protein] C-acyltransferase (decarboxylating), EC 2.3.1.0
   Malonyl-acyl-carrierprotein- + 9-methyl-decanoyl-ACP → CO2 + ACP + 11-methyl-3-oxo-dodecanoyl-ACP  (cytosol)

226. 11-methyl-3-oxo-dodecanoyl-ACP:NADP+ oxidoreductase, EC 1.1.1.0
   NADPH + H+ + 11-methyl-3-oxo-dodecanoyl-ACP → NADP + 11-methyl-3-hydroxy-dodecanoyl-ACP  (cytosol)

227. 11-methyl-3-hydroxy-dodecanoyl-ACP hydro-lyase, EC 4.2.1.0
   11-methyl-3-hydroxy-dodecanoyl-ACP → H2O + 11-methyl-trans-dodec-2-enoyl-ACP  (cytosol)

228. 11-methyl-trans-dodec-2-enoyl-ACP:NADP+ oxidoreductase (A-specific), EC 1.3.1.0
   NADPH + H+ + 11-methyl-trans-dodec-2-enoyl-ACP → NADP + 11-methyl-dodecanoyl-ACP  (cytosol)

229. 11-methyl-dodecanoyl-ACP:malonyl-[acyl-carrier-protein] C-acyltransferase (decarboxylating), EC 2.3.1.0
   Malonyl-acyl-carrierprotein- + 11-methyl-dodecanoyl-ACP → CO2 + ACP + 13-methyl-3-oxo-tetra-decanoyl-ACP  (cytosol)

230. 13-methyl-3-oxo-tetra-decanoyl-ACP:NADP+ oxidoreductase, EC 1.1.1.0
   NADPH + H+ + 13-methyl-3-oxo-tetra-decanoyl-ACP → NADP + 13-methyl-3-hydroxy-tetra-decanoyl-ACP  (cytosol)

231. 13-methyl-3-hydroxy-tetra-decanoyl-ACP hydro-lyase, EC 4.2.1.0
   13-methyl-3-hydroxy-tetra-decanoyl-ACP → H2O + 13-methyl-trans-tetra-dec-2-enoyl-ACP  (cytosol)

232. 13-methyl-trans-tetra-dec-2-enoyl-ACP:NADP+ oxidoreductase (A-specific), EC 1.3.1.0
   NADPH + H+ + 13-methyl-trans-tetra-dec-2-enoyl-ACP → NADP + 13-methyl-tetra-decanoyl-ACP  (cytosol)

233. 13-methyl-tetra-decanoyl-ACP:malonyl-[acyl-carrier-protein] C-acyltransferase (decarboxylating), EC 2.3.1.0
   Malonyl-acyl-carrierprotein- + 13-methyl-tetra-decanoyl-ACP → CO2 + ACP + 15-methyl-3-oxo-hexa-decanoyl-ACP  (cytosol)

234. 15-methyl-3-oxo-hexa-decanoyl-ACP:NADP+ oxidoreductase, EC 1.1.1.0
   NADPH + H+ + 15-methyl-3-oxo-hexa-decanoyl-ACP → NADP + 15-methyl-3-hydroxy-hexa-decanoyl-ACP  (cytosol)

235. 15-methyl-3-hydroxy-hexa-decanoyl-ACP hydro-lyase, EC 4.2.1.0
   15-methyl-3-hydroxy-hexa-decanoyl-ACP → H2O + 15-methyl-trans-hexa-dec-2-enoyl-ACP  (cytosol)

236. 15-methyl-trans-hexa-dec-2-enoyl-ACP:NAD+ oxidoreductase (A-specific), EC 1.3.1.0
   NADH + H+ + 15-methyl-trans-hexa-dec-2-enoyl-ACP → NAD + 15-methyl-hexa-decanoyl-ACP  (cytosol)

237. 15-methyl-hexa-decanoyl-ACP:[acyl-carrier-protein] transferase, EC 2.3.1.0
   CoA + 2 H+ + 15-methyl-hexa-decanoyl-ACP → fa11coa + ACP  (cytosol)

238. 14-methyl-3-oxo-hexa-decanoyl-ACP:NADP+ oxidoreductase, EC 1.1.1.0
   NADPH + H+ + 14-methyl-3-oxo-hexa-decanoyl-ACP → NADP + 14-methyl-3-hydroxy-hexa-decanoyl-ACP  (cytosol)

239. 14-methyl-3-hydroxy-hexa-decanoyl-ACP hydro-lyase, EC 4.2.1.0
   14-methyl-3-hydroxy-hexa-decanoyl-ACP → H2O + 14-methyl-trans-hexa-dec-2-enoyl-ACP  (cytosol)

240. 1,4-dihydroxy-2-naphthoate octaprenyltransferase
   NADH + CO2 + PPi + H+ + 2dmmq7 → NAD + 1-4-Dihydroxy-2-naphthoate + all-trans-Heptaprenyl diphosphate  (cytosol)

241. S-adenosylmethione:2-demethylmenaquinone methyltransferase
   S-Adenosyl-L-methionine + 2-Demethylmenaquinone 8 → S-Adenosyl-homocysteine + H+ + Menaquinone 8  (cytosol)

242. S-adenosylmethione:2-demthylmenaquinone methyltransferase (menaquinone 7)
   S-Adenosyl-homocysteine + H+ + Menaquinone 7 → S-Adenosyl-L-methionine + 2dmmq7  (cytosol)